A KEGG organism pathway
Organism: Acinetobacter soli (Prokaryotes > Bacteria > other Gammaproteobacteria > Acinetobacter) (part 1 of 8)
Genes are placed on KEGG's reference pathway by orthology. The organism may not use every step.

Reaction sequence 1:
1. Acetyl-[acyl-carrier protein] + Malonyl-[acyl-carrier protein] <=> Acetoacetyl-[acp]. Acetyl-[acyl-carrier protein] + Malonyl-[acyl-carrier protein] <=> Acetoacetyl-[acp] + CO2 + Acyl-carrier protein (R04355, EC 2.3.1.41). Catalysed by 3-oxoacyl-[acyl-carrier-protein] synthase I: BEN76_09220, BEN76_15820.
2. Acetoacetyl-[acp] <=> (3R)-3-Hydroxybutanoyl-[acyl-carrier protein]. (3R)-3-Hydroxybutanoyl-[acyl-carrier protein] + NADP+ <=> Acetoacetyl-[acp] + NADPH + H+ (R04533, EC 1.1.1.100). Catalysed by 3-oxoacyl-[acyl-carrier protein] reductase: BEN76_04995, BEN76_05790, BEN76_09255, BEN76_15830.
3. (3R)-3-Hydroxybutanoyl-[acyl-carrier protein] <=> But-2-enoyl-[acyl-carrier protein]. (3R)-3-Hydroxybutanoyl-[acyl-carrier protein] <=> But-2-enoyl-[acyl-carrier protein] + H2O (R04428, EC 4.2.1.59). Catalysed by 3-hydroxyacyl-[acyl-carrier-protein] dehydratase: BEN76_07040.
4. But-2-enoyl-[acyl-carrier protein] <=> Butyryl-[acp]. Butyryl-[acp] + NAD+ <=> But-2-enoyl-[acyl-carrier protein] + NADH + H+ (R04429, EC 1.3.1.9). Catalysed by enoyl-[acyl-carrier protein] reductase I: BEN76_10695. Alternatively: Butyryl-[acp] + NADP+ <=> But-2-enoyl-[acyl-carrier protein] + NADPH + H+ (R04430, EC 1.3.1.10). Catalysed by enoyl-[acyl-carrier protein] reductase I: BEN76_10695.
5. Butyryl-[acp] + Malonyl-[acyl-carrier protein] <=> 3-Oxohexanoyl-[acp]. Butyryl-[acp] + Malonyl-[acyl-carrier protein] <=> 3-Oxohexanoyl-[acp] + CO2 + Acyl-carrier protein (R04952, EC 2.3.1.41). Catalysed by 3-oxoacyl-[acyl-carrier-protein] synthase I: BEN76_09220, BEN76_15820.
6. 3-Oxohexanoyl-[acp] <=> (3R)-3-Hydroxyhexanoyl-[acyl-carrier protein]. (3R)-3-Hydroxyhexanoyl-[acyl-carrier protein] + NADP+ <=> 3-Oxohexanoyl-[acp] + NADPH + H+ (R04953, EC 1.1.1.100). Catalysed by 3-oxoacyl-[acyl-carrier protein] reductase: BEN76_04995, BEN76_05790, BEN76_09255, BEN76_15830.
7. (3R)-3-Hydroxyhexanoyl-[acyl-carrier protein] <=> trans-Hex-2-enoyl-[acp]. (3R)-3-Hydroxyhexanoyl-[acyl-carrier protein] <=> trans-Hex-2-enoyl-[acp] + H2O (R04954, EC 4.2.1.59). Catalysed by 3-hydroxyacyl-[acyl-carrier-protein] dehydratase: BEN76_07040.
8. trans-Hex-2-enoyl-[acp] <=> Hexanoyl-[acp]. Hexanoyl-[acp] + NAD+ <=> trans-Hex-2-enoyl-[acp] + NADH + H+ (R04955, EC 1.3.1.9). Catalysed by enoyl-[acyl-carrier protein] reductase I: BEN76_10695. Alternatively: Hexanoyl-[acp] + NADP+ <=> trans-Hex-2-enoyl-[acp] + NADPH + H+ (R04956, EC 1.3.1.10). Catalysed by enoyl-[acyl-carrier protein] reductase I: BEN76_10695.
9. Hexanoyl-[acp] + Malonyl-[acyl-carrier protein] <=> 3-Oxooctanoyl-[acp]. Hexanoyl-[acp] + Malonyl-[acyl-carrier protein] <=> 3-Oxooctanoyl-[acp] + CO2 + Acyl-carrier protein (R04957, EC 2.3.1.41). Catalysed by 3-oxoacyl-[acyl-carrier-protein] synthase I: BEN76_09220, BEN76_15820.
10. 3-Oxooctanoyl-[acp] <=> (3R)-3-Hydroxyoctanoyl-[acyl-carrier protein]. (3R)-3-Hydroxyoctanoyl-[acyl-carrier protein] + NADP+ <=> 3-Oxooctanoyl-[acp] + NADPH + H+ (R04536, EC 1.1.1.100). Catalysed by 3-oxoacyl-[acyl-carrier protein] reductase: BEN76_04995, BEN76_05790, BEN76_09255, BEN76_15830.
11. (3R)-3-Hydroxyoctanoyl-[acyl-carrier protein] <=> trans-Oct-2-enoyl-[acp]. (3R)-3-Hydroxyoctanoyl-[acyl-carrier protein] <=> trans-Oct-2-enoyl-[acp] + H2O (R04537, EC 4.2.1.59). Catalysed by 3-hydroxyacyl-[acyl-carrier-protein] dehydratase: BEN76_07040.
12. trans-Oct-2-enoyl-[acp] <=> Octanoyl-[acp]. Octanoyl-[acp] + NAD+ <=> trans-Oct-2-enoyl-[acp] + NADH + H+ (R04958, EC 1.3.1.9). Catalysed by enoyl-[acyl-carrier protein] reductase I: BEN76_10695. Alternatively: Octanoyl-[acp] + NADP+ <=> trans-Oct-2-enoyl-[acp] + NADPH + H+ (R04959, EC 1.3.1.10). Catalysed by enoyl-[acyl-carrier protein] reductase I: BEN76_10695.
13. Octanoyl-[acp] + Malonyl-[acyl-carrier protein] <=> 3-Oxodecanoyl-[acp]. Octanoyl-[acp] + Malonyl-[acyl-carrier protein] <=> 3-Oxodecanoyl-[acp] + CO2 + Acyl-carrier protein (R04960, EC 2.3.1.41). Catalysed by 3-oxoacyl-[acyl-carrier-protein] synthase I: BEN76_09220, BEN76_15820.
14. 3-Oxodecanoyl-[acp] <=> (3R)-3-Hydroxydecanoyl-[acyl-carrier protein]. (3R)-3-Hydroxydecanoyl-[acyl-carrier protein] + NADP+ <=> 3-Oxodecanoyl-[acp] + NADPH (R04534, EC 1.1.1.100). Catalysed by 3-oxoacyl-[acyl-carrier protein] reductase: BEN76_04995, BEN76_05790, BEN76_09255, BEN76_15830.
15. (3R)-3-Hydroxydecanoyl-[acyl-carrier protein] <=> trans-Dec-2-enoyl-[acp]. (3R)-3-Hydroxydecanoyl-[acyl-carrier protein] <=> trans-Dec-2-enoyl-[acp] + H2O (R04535, EC 4.2.1.59). Catalysed by 3-hydroxyacyl-[acyl-carrier-protein] dehydratase: BEN76_07040.
16. trans-Dec-2-enoyl-[acp] <=> Decanoyl-[acp]. Decanoyl-[acp] + NAD+ <=> trans-Dec-2-enoyl-[acp] + NADH + H+ (R04961, EC 1.3.1.9). Catalysed by enoyl-[acyl-carrier protein] reductase I: BEN76_10695. Alternatively: Decanoyl-[acp] + NADP+ <=> trans-Dec-2-enoyl-[acp] + NADPH + H+ (R04962, EC 1.3.1.10). Catalysed by enoyl-[acyl-carrier protein] reductase I: BEN76_10695.
17. Decanoyl-[acp] + Malonyl-[acyl-carrier protein] <=> 3-Oxododecanoyl-[acp]. Decanoyl-[acp] + Malonyl-[acyl-carrier protein] <=> 3-Oxododecanoyl-[acp] + CO2 + Acyl-carrier protein (R04963, EC 2.3.1.41). Catalysed by 3-oxoacyl-[acyl-carrier-protein] synthase I: BEN76_09220, BEN76_15820.
18. 3-Oxododecanoyl-[acp] <=> (3R)-3-Hydroxydodecanoyl-[acyl-carrier protein]. (3R)-3-Hydroxydodecanoyl-[acyl-carrier protein] + NADP+ <=> 3-Oxododecanoyl-[acp] + NADPH + H+ (R04964, EC 1.1.1.100). Catalysed by 3-oxoacyl-[acyl-carrier protein] reductase: BEN76_04995, BEN76_05790, BEN76_09255, BEN76_15830.
19. (3R)-3-Hydroxydodecanoyl-[acyl-carrier protein] <=> trans-Dodec-2-enoyl-[acp]. (3R)-3-Hydroxydodecanoyl-[acyl-carrier protein] <=> trans-Dodec-2-enoyl-[acp] + H2O (R04965, EC 4.2.1.59). Catalysed by 3-hydroxyacyl-[acyl-carrier-protein] dehydratase: BEN76_07040.
20. trans-Dodec-2-enoyl-[acp] <=> Dodecanoyl-[acyl-carrier protein]. Dodecanoyl-[acyl-carrier protein] + NAD+ <=> trans-Dodec-2-enoyl-[acp] + NADH + H+ (R04724, EC 1.3.1.9). Catalysed by enoyl-[acyl-carrier protein] reductase I: BEN76_10695. Alternatively: Dodecanoyl-[acyl-carrier protein] + NADP+ <=> trans-Dodec-2-enoyl-[acp] + NADPH + H+ (R04725, EC 1.3.1.10). Catalysed by enoyl-[acyl-carrier protein] reductase I: BEN76_10695.
21. Dodecanoyl-[acyl-carrier protein] + Malonyl-[acyl-carrier protein] <=> 3-Oxotetradecanoyl-[acp]. Dodecanoyl-[acyl-carrier protein] + Malonyl-[acyl-carrier protein] <=> 3-Oxotetradecanoyl-[acp] + CO2 + Acyl-carrier protein (R04726, EC 2.3.1.41). Catalysed by 3-oxoacyl-[acyl-carrier-protein] synthase I: BEN76_09220, BEN76_15820.
22. 3-Oxotetradecanoyl-[acp] <=> (3R)-3-Hydroxytetradecanoyl-[acyl-carrier protein]. (3R)-3-Hydroxytetradecanoyl-[acyl-carrier protein] + NADP+ <=> 3-Oxotetradecanoyl-[acp] + NADPH + H+ (R04566, EC 1.1.1.100). Catalysed by 3-oxoacyl-[acyl-carrier protein] reductase: BEN76_04995, BEN76_05790, BEN76_09255, BEN76_15830.
23. (3R)-3-Hydroxytetradecanoyl-[acyl-carrier protein] <=> trans-Tetradec-2-enoyl-[acp]. (3R)-3-Hydroxytetradecanoyl-[acyl-carrier protein] <=> trans-Tetradec-2-enoyl-[acp] + H2O (R04568, EC 4.2.1.59). Catalysed by 3-hydroxyacyl-[acyl-carrier-protein] dehydratase: BEN76_07040.
24. trans-Tetradec-2-enoyl-[acp] <=> Tetradecanoyl-[acp]. Tetradecanoyl-[acp] + NAD+ <=> trans-Tetradec-2-enoyl-[acp] + NADH + H+ (R04966, EC 1.3.1.9). Catalysed by enoyl-[acyl-carrier protein] reductase I: BEN76_10695. Alternatively: Tetradecanoyl-[acp] + NADP+ <=> trans-Tetradec-2-enoyl-[acp] + NADPH + H+ (R04967, EC 1.3.1.10). Catalysed by enoyl-[acyl-carrier protein] reductase I: BEN76_10695.
25. Tetradecanoyl-[acp] + Malonyl-[acyl-carrier protein] <=> 3-Oxohexadecanoyl-[acp]. Tetradecanoyl-[acp] + Malonyl-[acyl-carrier protein] <=> 3-Oxohexadecanoyl-[acp] + CO2 + Acyl-carrier protein (R04968, EC 2.3.1.41). Catalysed by 3-oxoacyl-[acyl-carrier-protein] synthase I: BEN76_09220, BEN76_15820.
26. 3-Oxohexadecanoyl-[acp] <=> (3R)-3-Hydroxypalmitoyl-[acyl-carrier protein]. (3R)-3-Hydroxypalmitoyl-[acyl-carrier protein] + NADP+ <=> 3-Oxohexadecanoyl-[acp] + NADPH + H+ (R04543, EC 1.1.1.100). Catalysed by 3-oxoacyl-[acyl-carrier protein] reductase: BEN76_04995, BEN76_05790, BEN76_09255, BEN76_15830.
27. (3R)-3-Hydroxypalmitoyl-[acyl-carrier protein] <=> trans-Hexadec-2-enoyl-[acp]. (3R)-3-Hydroxypalmitoyl-[acyl-carrier protein] <=> trans-Hexadec-2-enoyl-[acp] + H2O (R04544, EC 4.2.1.59). Catalysed by 3-hydroxyacyl-[acyl-carrier-protein] dehydratase: BEN76_07040.
28. trans-Hexadec-2-enoyl-[acp] <=> Hexadecanoyl-[acp]. Hexadecanoyl-[acp] + NAD+ <=> trans-Hexadec-2-enoyl-[acp] + NADH + H+ (R04969, EC 1.3.1.9). Catalysed by enoyl-[acyl-carrier protein] reductase I: BEN76_10695. Alternatively: Hexadecanoyl-[acp] + NADP+ <=> trans-Hexadec-2-enoyl-[acp] + NADPH + H+ (R04970, EC 1.3.1.10). Catalysed by enoyl-[acyl-carrier protein] reductase I: BEN76_10695.

Reaction sequence 2 (genes listed for only part of it):
1. Palmitoyl-CoA <=> trans-Hexadec-2-enoyl-CoA. Palmitoyl-CoA + FAD <=> trans-Hexadec-2-enoyl-CoA + FADH2 (R01279, EC 1.3.8.7, 1.3.8.8, 1.3.99.-). Catalysed by acyl-CoA dehydrogenase: BEN76_04860, BEN76_05500, BEN76_06890, BEN76_16420; long-chain-acyl-CoA dehydrogenase: BEN76_03715, BEN76_11030; acyl-CoA dehydrogenase: BEN76_03455.
2. trans-Hexadec-2-enoyl-CoA <=> (S)-3-Hydroxyhexadecanoyl-CoA. (S)-3-Hydroxyhexadecanoyl-CoA <=> trans-Hexadec-2-enoyl-CoA + H2O (R04738, EC 4.2.1.17). Catalysed by enoyl-CoA hydratase: BEN76_04705, BEN76_05340; 3-hydroxyacyl-CoA dehydrogenase / enoyl-CoA hydratase / 3-hydroxybutyryl-CoA epimerase: BEN76_00110; 3-hydroxyacyl-CoA dehydrogenase / enoyl-CoA hydratase / 3-hydroxybutyryl-CoA epimerase / enoyl-CoA isomerase: BEN76_14775.
3. (S)-3-Hydroxyhexadecanoyl-CoA <=> 3-Oxopalmitoyl-CoA. (S)-3-Hydroxyhexadecanoyl-CoA + NAD+ <=> 3-Oxopalmitoyl-CoA + NADH + H+ (R04737, EC 1.1.1.35). Catalysed by 3-hydroxyacyl-CoA dehydrogenase / enoyl-CoA hydratase / 3-hydroxybutyryl-CoA epimerase: BEN76_00110; 3-hydroxyacyl-CoA dehydrogenase / enoyl-CoA hydratase / 3-hydroxybutyryl-CoA epimerase / enoyl-CoA isomerase: BEN76_14775.
4. 3-Oxopalmitoyl-CoA <=> Tetradecanoyl-CoA + Acetyl-CoA. Tetradecanoyl-CoA + Acetyl-CoA <=> CoA + 3-Oxopalmitoyl-CoA (R03991, EC 2.3.1.16). Catalysed by acetyl-CoA acyltransferase: fadA (BEN76_14770).
5. Tetradecanoyl-CoA <=> trans-Tetradec-2-enoyl-CoA. Tetradecanoyl-CoA + FAD <=> trans-Tetradec-2-enoyl-CoA + FADH2 (R03990, EC 1.3.8.7, 1.3.8.8, 1.3.99.-). Catalysed by acyl-CoA dehydrogenase: BEN76_04860, BEN76_05500, BEN76_06890, BEN76_16420; long-chain-acyl-CoA dehydrogenase: BEN76_03715, BEN76_11030; acyl-CoA dehydrogenase: BEN76_03455.
6. trans-Tetradec-2-enoyl-CoA <=> (S)-3-Hydroxytetradecanoyl-CoA. (S)-3-Hydroxytetradecanoyl-CoA <=> trans-Tetradec-2-enoyl-CoA + H2O (R04740, EC 4.2.1.17). Catalysed by enoyl-CoA hydratase: BEN76_04705, BEN76_05340; 3-hydroxyacyl-CoA dehydrogenase / enoyl-CoA hydratase / 3-hydroxybutyryl-CoA epimerase: BEN76_00110; 3-hydroxyacyl-CoA dehydrogenase / enoyl-CoA hydratase / 3-hydroxybutyryl-CoA epimerase / enoyl-CoA isomerase: BEN76_14775.
7. (S)-3-Hydroxytetradecanoyl-CoA <=> 3-Oxotetradecanoyl-CoA. (S)-3-Hydroxytetradecanoyl-CoA + NAD+ <=> 3-Oxotetradecanoyl-CoA + NADH (R04739, EC 1.1.1.35). Catalysed by 3-hydroxyacyl-CoA dehydrogenase / enoyl-CoA hydratase / 3-hydroxybutyryl-CoA epimerase: BEN76_00110; 3-hydroxyacyl-CoA dehydrogenase / enoyl-CoA hydratase / 3-hydroxybutyryl-CoA epimerase / enoyl-CoA isomerase: BEN76_14775.
8. 3-Oxotetradecanoyl-CoA <=> Lauroyl-CoA + Acetyl-CoA. Lauroyl-CoA + Acetyl-CoA <=> CoA + 3-Oxotetradecanoyl-CoA (R03858, EC 2.3.1.16). Catalysed by acetyl-CoA acyltransferase: fadA.
9. Lauroyl-CoA <=> 2-trans-Dodecenoyl-CoA. Lauroyl-CoA + FAD <=> 2-trans-Dodecenoyl-CoA + FADH2 (R03857, EC 1.3.8.7, 1.3.8.8, 1.3.99.-). Catalysed by acyl-CoA dehydrogenase: BEN76_04860, BEN76_05500, BEN76_06890, BEN76_16420; long-chain-acyl-CoA dehydrogenase: BEN76_03715, BEN76_11030; acyl-CoA dehydrogenase: BEN76_03455.
10. 2-trans-Dodecenoyl-CoA <=> (S)-3-Hydroxydodecanoyl-CoA. (S)-3-Hydroxydodecanoyl-CoA <=> 2-trans-Dodecenoyl-CoA + H2O (R04170, EC 4.2.1.17). Catalysed by enoyl-CoA hydratase: BEN76_04705, BEN76_05340; 3-hydroxyacyl-CoA dehydrogenase / enoyl-CoA hydratase / 3-hydroxybutyryl-CoA epimerase: BEN76_00110; 3-hydroxyacyl-CoA dehydrogenase / enoyl-CoA hydratase / 3-hydroxybutyryl-CoA epimerase / enoyl-CoA isomerase: BEN76_14775.
11. (S)-3-Hydroxydodecanoyl-CoA <=> 3-Oxododecanoyl-CoA. (S)-3-Hydroxydodecanoyl-CoA + NAD+ <=> 3-Oxododecanoyl-CoA + NADH + H+ (R04741, EC 1.1.1.35). Catalysed by 3-hydroxyacyl-CoA dehydrogenase / enoyl-CoA hydratase / 3-hydroxybutyryl-CoA epimerase: BEN76_00110; 3-hydroxyacyl-CoA dehydrogenase / enoyl-CoA hydratase / 3-hydroxybutyryl-CoA epimerase / enoyl-CoA isomerase: BEN76_14775.
12. 3-Oxododecanoyl-CoA <=> Decanoyl-CoA + Acetyl-CoA. Decanoyl-CoA + Acetyl-CoA <=> CoA + 3-Oxododecanoyl-CoA (R04742, EC 2.3.1.16). Catalysed by acetyl-CoA acyltransferase: fadA.
13. Decanoyl-CoA <=> trans-Dec-2-enoyl-CoA. Decanoyl-CoA + FAD <=> trans-Dec-2-enoyl-CoA + FADH2 (R04754, EC 1.3.8.7, 1.3.8.8, 1.3.99.-). Catalysed by acyl-CoA dehydrogenase: BEN76_04860, BEN76_05500, BEN76_06890, BEN76_16420; long-chain-acyl-CoA dehydrogenase: BEN76_03715, BEN76_11030; acyl-CoA dehydrogenase: BEN76_03455.
14. trans-Dec-2-enoyl-CoA <=> (S)-Hydroxydecanoyl-CoA. (S)-Hydroxydecanoyl-CoA <=> trans-Dec-2-enoyl-CoA + H2O (R04744, EC 4.2.1.17). Catalysed by enoyl-CoA hydratase: BEN76_04705, BEN76_05340; 3-hydroxyacyl-CoA dehydrogenase / enoyl-CoA hydratase / 3-hydroxybutyryl-CoA epimerase: BEN76_00110; 3-hydroxyacyl-CoA dehydrogenase / enoyl-CoA hydratase / 3-hydroxybutyryl-CoA epimerase / enoyl-CoA isomerase: BEN76_14775.
15. (S)-Hydroxydecanoyl-CoA <=> 3-Oxodecanoyl-CoA. Reaction R04743. No gene is listed for this step.
16. 3-Oxodecanoyl-CoA <=> Octanoyl-CoA + Acetyl-CoA. Octanoyl-CoA + Acetyl-CoA <=> CoA + 3-Oxodecanoyl-CoA (R03778, EC 2.3.1.16). Catalysed by acetyl-CoA acyltransferase: fadA.
17. Octanoyl-CoA <=> trans-Oct-2-enoyl-CoA. Octanoyl-CoA + FAD <=> trans-Oct-2-enoyl-CoA + FADH2 (R03777, EC 1.3.8.7, 1.3.8.8, 1.3.99.-). Catalysed by acyl-CoA dehydrogenase: BEN76_04860, BEN76_05500, BEN76_06890, BEN76_16420; long-chain-acyl-CoA dehydrogenase: BEN76_03715, BEN76_11030; acyl-CoA dehydrogenase: BEN76_03455.
18. trans-Oct-2-enoyl-CoA <=> (S)-3-Hydroxyoctanoyl-CoA. (S)-3-Hydroxyoctanoyl-CoA <=> trans-Oct-2-enoyl-CoA + H2O (R04746, EC 4.2.1.17). Catalysed by enoyl-CoA hydratase: BEN76_04705, BEN76_05340; 3-hydroxyacyl-CoA dehydrogenase / enoyl-CoA hydratase / 3-hydroxybutyryl-CoA epimerase: BEN76_00110; 3-hydroxyacyl-CoA dehydrogenase / enoyl-CoA hydratase / 3-hydroxybutyryl-CoA epimerase / enoyl-CoA isomerase: BEN76_14775.
19. (S)-3-Hydroxyoctanoyl-CoA <=> 3-Oxooctanoyl-CoA. (S)-3-Hydroxyoctanoyl-CoA + NAD+ <=> 3-Oxooctanoyl-CoA + NADH + H+ (R04745, EC 1.1.1.35). Catalysed by 3-hydroxyacyl-CoA dehydrogenase / enoyl-CoA hydratase / 3-hydroxybutyryl-CoA epimerase: BEN76_00110; 3-hydroxyacyl-CoA dehydrogenase / enoyl-CoA hydratase / 3-hydroxybutyryl-CoA epimerase / enoyl-CoA isomerase: BEN76_14775.
20. 3-Oxooctanoyl-CoA <=> Hexanoyl-CoA + Acetyl-CoA. Hexanoyl-CoA + Acetyl-CoA <=> CoA + 3-Oxooctanoyl-CoA (R04747, EC 2.3.1.16). Catalysed by acetyl-CoA acyltransferase: fadA.
21. Hexanoyl-CoA <=> trans-Hex-2-enoyl-CoA. Hexanoyl-CoA + FAD <=> trans-Hex-2-enoyl-CoA + FADH2 (R04751, EC 1.3.8.1, 1.3.8.7, 1.3.8.8, 1.3.99.-). Catalysed by butyryl-CoA dehydrogenase: BEN76_05335, BEN76_16460; acyl-CoA dehydrogenase: BEN76_04860, BEN76_05500, BEN76_06890, BEN76_16420; long-chain-acyl-CoA dehydrogenase: BEN76_03715, BEN76_11030; acyl-CoA dehydrogenase: BEN76_03455.
22. trans-Hex-2-enoyl-CoA <=> (S)-Hydroxyhexanoyl-CoA. (S)-Hydroxyhexanoyl-CoA <=> trans-Hex-2-enoyl-CoA + H2O (R04749, EC 4.2.1.17). Catalysed by enoyl-CoA hydratase: BEN76_04705, BEN76_05340; 3-hydroxyacyl-CoA dehydrogenase / enoyl-CoA hydratase / 3-hydroxybutyryl-CoA epimerase: BEN76_00110; 3-hydroxyacyl-CoA dehydrogenase / enoyl-CoA hydratase / 3-hydroxybutyryl-CoA epimerase / enoyl-CoA isomerase: BEN76_14775.
23. (S)-Hydroxyhexanoyl-CoA <=> 3-Oxohexanoyl-CoA. (S)-Hydroxyhexanoyl-CoA + NAD+ <=> 3-Oxohexanoyl-CoA + NADH + H+ (R04748, EC 1.1.1.35). Catalysed by 3-hydroxyacyl-CoA dehydrogenase / enoyl-CoA hydratase / 3-hydroxybutyryl-CoA epimerase: BEN76_00110; 3-hydroxyacyl-CoA dehydrogenase / enoyl-CoA hydratase / 3-hydroxybutyryl-CoA epimerase / enoyl-CoA isomerase: BEN76_14775.
24. 3-Oxohexanoyl-CoA <=> Butanoyl-CoA + Acetyl-CoA. Acetyl-CoA + Butanoyl-CoA <=> CoA + 3-Oxohexanoyl-CoA (R01177, EC 2.3.1.16, 2.3.1.9). Catalysed by acetyl-CoA C-acetyltransferase: BEN76_00115, BEN76_02195, BEN76_05795, BEN76_10080, BEN76_16435, BEN76_16455; acetyl-CoA acyltransferase: fadA.
25. Butanoyl-CoA <=> Crotonoyl-CoA. Butanoyl-CoA + FAD <=> FADH2 + Crotonoyl-CoA (R01175, EC 1.3.8.1, 1.3.8.7, 1.3.99.-). Catalysed by butyryl-CoA dehydrogenase: BEN76_05335, BEN76_16460; acyl-CoA dehydrogenase: BEN76_04860, BEN76_05500, BEN76_06890, BEN76_16420; acyl-CoA dehydrogenase: BEN76_03455.
26. Crotonoyl-CoA <=> (S)-3-Hydroxybutanoyl-CoA. (S)-3-Hydroxybutanoyl-CoA <=> Crotonoyl-CoA + H2O (R03026, EC 4.2.1.17). Catalysed by enoyl-CoA hydratase: BEN76_04705, BEN76_05340; 3-hydroxyacyl-CoA dehydrogenase / enoyl-CoA hydratase / 3-hydroxybutyryl-CoA epimerase: BEN76_00110; 3-hydroxyacyl-CoA dehydrogenase / enoyl-CoA hydratase / 3-hydroxybutyryl-CoA epimerase / enoyl-CoA isomerase: BEN76_14775.
27. (S)-3-Hydroxybutanoyl-CoA <=> Acetoacetyl-CoA. (S)-3-Hydroxybutanoyl-CoA + NAD+ <=> Acetoacetyl-CoA + NADH + H+ (R01975, EC 1.1.1.35). Catalysed by 3-hydroxyacyl-CoA dehydrogenase / enoyl-CoA hydratase / 3-hydroxybutyryl-CoA epimerase: BEN76_00110; 3-hydroxyacyl-CoA dehydrogenase / enoyl-CoA hydratase / 3-hydroxybutyryl-CoA epimerase / enoyl-CoA isomerase: BEN76_14775.
28. Acetoacetyl-CoA <=> Acetyl-CoA. 2 Acetyl-CoA <=> CoA + Acetoacetyl-CoA (R00238, EC 2.3.1.16, 2.3.1.9). Catalysed by acetyl-CoA C-acetyltransferase: BEN76_00115, BEN76_02195, BEN76_05795, BEN76_10080, BEN76_16435, BEN76_16455; acetyl-CoA acyltransferase: fadA.

Reaction sequence 3:
1. Acetyl-CoA + Oxaloacetate <=> Citrate. Citrate + CoA <=> Acetyl-CoA + H2O + Oxaloacetate (R00351, EC 2.3.3.1, 2.3.3.5). Catalysed by citrate synthase: BEN76_00630; 2-methylcitrate synthase: BEN76_00965.
2. Citrate <=> Isocitrate. Citrate <=> cis-Aconitate + H2O (R01325, EC 4.2.1.3). Catalysed by aconitate hydratase: BEN76_10585; aconitate hydratase 2 / 2-methylisocitrate dehydratase: BEN76_02635. Then: Isocitrate <=> cis-Aconitate + H2O (R01900, EC 4.2.1.3). Catalysed by aconitate hydratase: BEN76_10585; aconitate hydratase 2 / 2-methylisocitrate dehydratase: BEN76_02635. Alternatively: Citrate <=> Isocitrate (R01324, EC 4.2.1.3). Catalysed by aconitate hydratase: BEN76_10585; aconitate hydratase 2 / 2-methylisocitrate dehydratase: BEN76_02635.
3. Isocitrate <=> 2-Oxoglutarate. Isocitrate + NADP+ <=> Oxalosuccinate + NADPH + H+ (R01899, EC 1.1.1.42). Catalysed by isocitrate dehydrogenase: BEN76_07890. Then: Oxalosuccinate <=> 2-Oxoglutarate + CO2 (R00268, EC 1.1.1.42). Catalysed by isocitrate dehydrogenase: BEN76_07890. Alternatively: Isocitrate + NADP+ <=> 2-Oxoglutarate + CO2 + NADPH + H+ (R00267, EC 1.1.1.42). Catalysed by isocitrate dehydrogenase: BEN76_07890.
4. 2-Oxoglutarate + Enzyme N6-(lipoyl)lysine => [Dihydrolipoyllysine-residue succinyltransferase] S-succinyldihydrolipoyllysine. 2-Oxoglutarate + Thiamin diphosphate <=> 3-Carboxy-1-hydroxypropyl-ThPP + CO2 (R00621, EC 1.2.4.2). Catalysed by 2-oxoglutarate dehydrogenase E1 component: BEN76_00655. Then: 3-Carboxy-1-hydroxypropyl-ThPP + Enzyme N6-(lipoyl)lysine <=> [Dihydrolipoyllysine-residue succinyltransferase] S-succinyldihydrolipoyllysine + Thiamin diphosphate (R03316, EC 1.2.4.2). Catalysed by 2-oxoglutarate dehydrogenase E1 component: BEN76_00655. Alternatively: 2-Oxoglutarate + Enzyme N6-(lipoyl)lysine <=> [Dihydrolipoyllysine-residue succinyltransferase] S-succinyldihydrolipoyllysine + CO2 (R01700, EC 1.2.4.2). Catalysed by 2-oxoglutarate dehydrogenase E1 component: BEN76_00655.
5. [Dihydrolipoyllysine-residue succinyltransferase] S-succinyldihydrolipoyllysine => Succinyl-CoA + Enzyme N6-(dihydrolipoyl)lysine. Succinyl-CoA + Enzyme N6-(dihydrolipoyl)lysine <=> CoA + [Dihydrolipoyllysine-residue succinyltransferase] S-succinyldihydrolipoyllysine (R02570, EC 2.3.1.61). Catalysed by 2-oxoglutarate dehydrogenase E2 component (dihydrolipoamide succinyltransferase): BEN76_00660.
6. Enzyme N6-(dihydrolipoyl)lysine <=> Enzyme N6-(lipoyl)lysine. Enzyme N6-(dihydrolipoyl)lysine + NAD+ <=> Enzyme N6-(lipoyl)lysine + NADH + H+ (R07618, EC 1.8.1.4). Catalysed by dihydrolipoyl dehydrogenase: BEN76_00665, BEN76_06220, BEN76_10815.
7. Succinyl-CoA <=> Succinate. ATP + Succinate + CoA <=> ADP + Orthophosphate + Succinyl-CoA (R00405, EC 6.2.1.5). Catalysed by succinyl-CoA synthetase alpha subunit: BEN76_00675; succinyl-CoA synthetase beta subunit: BEN76_00670. Alternatively: Succinyl-CoA + Acetate <=> Acetyl-CoA + Succinate (R10343, EC 2.8.3.18). Catalysed by succinyl-CoA:acetate CoA-transferase: BEN76_11895.
8. Succinate <=> Fumarate. Quinone + Succinate <=> Hydroquinone + Fumarate (R02164, EC 1.3.5.1). Catalysed by succinate dehydrogenase flavoprotein subunit: BEN76_00645; succinate dehydrogenase iron-sulfur subunit: BEN76_00650; succinate dehydrogenase cytochrome b subunit: BEN76_00635; succinate dehydrogenase membrane anchor subunit: BEN76_00640.
9. Fumarate <=> (S)-Malate. (S)-Malate <=> Fumarate + H2O (R01082, EC 4.2.1.2). Catalysed by fumarate hydratase, class I: BEN76_15625; fumarate hydratase, class II: BEN76_05520.
10. (S)-Malate <=> Oxaloacetate. (S)-Malate + NAD+ <=> Oxaloacetate + NADH + H+ (R00342, EC 1.1.1.37). Catalysed by malate dehydrogenase: BEN76_10880. Alternatively: (S)-Malate + Quinone <=> Oxaloacetate + Hydroquinone (R00361, EC 1.1.5.4). Catalysed by malate dehydrogenase (quinone): BEN76_08600.

Reaction sequence 4:
1. 5-Phospho-alpha-D-ribose 1-diphosphate + L-Glutamine <=> 5-Phosphoribosylamine. 5-Phosphoribosylamine + Diphosphate + L-Glutamate <=> L-Glutamine + 5-Phospho-alpha-D-ribose 1-diphosphate + H2O (R01072, EC 2.4.2.14). Catalysed by amidophosphoribosyltransferase: BEN76_07325.
2. 5-Phosphoribosylamine <=> 5'-Phosphoribosylglycinamide. ATP + 5-Phosphoribosylamine + Glycine <=> ADP + Orthophosphate + 5'-Phosphoribosylglycinamide (R04144, EC 6.3.4.13). Catalysed by phosphoribosylamine---glycine ligase: BEN76_02390.
3. 5'-Phosphoribosylglycinamide <=> 5'-Phosphoribosyl-N-formylglycinamide. 10-Formyltetrahydrofolate + 5'-Phosphoribosylglycinamide <=> Tetrahydrofolate + 5'-Phosphoribosyl-N-formylglycinamide (R04325, EC 2.1.2.2). Catalysed by phosphoribosylglycinamide formyltransferase 1: BEN76_01370. Alternatively: Formate + ATP + 5'-Phosphoribosylglycinamide <=> ADP + Orthophosphate + 5'-Phosphoribosyl-N-formylglycinamide (R06974, EC 6.3.1.21). Catalysed by phosphoribosylglycinamide formyltransferase 2: BEN76_06520.
4. 5'-Phosphoribosyl-N-formylglycinamide <=> 2-(Formamido)-N1-(5'-phosphoribosyl)acetamidine. ATP + 5'-Phosphoribosyl-N-formylglycinamide + L-Glutamine + H2O <=> ADP + Orthophosphate + 2-(Formamido)-N1-(5'-phosphoribosyl)acetamidine + L-Glutamate (R04463, EC 6.3.5.3). Catalysed by phosphoribosylformylglycinamidine synthase: BEN76_01480.
5. 2-(Formamido)-N1-(5'-phosphoribosyl)acetamidine <=> Aminoimidazole ribotide. ATP + 2-(Formamido)-N1-(5'-phosphoribosyl)acetamidine <=> ADP + Orthophosphate + Aminoimidazole ribotide (R04208, EC 6.3.3.1). Catalysed by phosphoribosylformylglycinamidine cyclo-ligase: BEN76_01375.
6. Aminoimidazole ribotide <=> 5-Carboxyamino-1-(5-phospho-D-ribosyl)imidazole. ATP + Aminoimidazole ribotide + HCO3- <=> ADP + Orthophosphate + 5-Carboxyamino-1-(5-phospho-D-ribosyl)imidazole (R07404, EC 6.3.4.18). Catalysed by 5-(carboxyamino)imidazole ribonucleotide synthase: BEN76_13260.
7. 5-Carboxyamino-1-(5-phospho-D-ribosyl)imidazole <=> 1-(5-Phospho-D-ribosyl)-5-amino-4-imidazolecarboxylate (R07405, EC 5.4.99.18). Catalysed by 5-(carboxyamino)imidazole ribonucleotide mutase: BEN76_13255.
8. 1-(5-Phospho-D-ribosyl)-5-amino-4-imidazolecarboxylate <=> 1-(5'-Phosphoribosyl)-5-amino-4-(N-succinocarboxamide)-imidazole. ATP + 1-(5-Phospho-D-ribosyl)-5-amino-4-imidazolecarboxylate + L-Aspartate <=> ADP + Orthophosphate + 1-(5'-Phosphoribosyl)-5-amino-4-(N-succinocarboxamide)-imidazole (R04591, EC 6.3.2.6). Catalysed by phosphoribosylaminoimidazole-succinocarboxamide synthase: BEN76_12805.
9. 1-(5'-Phosphoribosyl)-5-amino-4-(N-succinocarboxamide)-imidazole <=> 1-(5'-Phosphoribosyl)-5-amino-4-imidazolecarboxamide. 1-(5'-Phosphoribosyl)-5-amino-4-(N-succinocarboxamide)-imidazole <=> Fumarate + 1-(5'-Phosphoribosyl)-5-amino-4-imidazolecarboxamide (R04559, EC 4.3.2.2). Catalysed by adenylosuccinate lyase: BEN76_07670.
10. 1-(5'-Phosphoribosyl)-5-amino-4-imidazolecarboxamide <=> 1-(5'-Phosphoribosyl)-5-formamido-4-imidazolecarboxamide. 10-Formyltetrahydrofolate + 1-(5'-Phosphoribosyl)-5-amino-4-imidazolecarboxamide <=> Tetrahydrofolate + 1-(5'-Phosphoribosyl)-5-formamido-4-imidazolecarboxamide (R04560, EC 2.1.2.3). Catalysed by phosphoribosylaminoimidazolecarboxamide formyltransferase / IMP cyclohydrolase: BEN76_02395.
11. 1-(5'-Phosphoribosyl)-5-formamido-4-imidazolecarboxamide <=> IMP. IMP + H2O <=> 1-(5'-Phosphoribosyl)-5-formamido-4-imidazolecarboxamide (R01127, EC 3.5.4.10). Catalysed by phosphoribosylaminoimidazolecarboxamide formyltransferase / IMP cyclohydrolase: BEN76_02395.

Reaction sequence 5:
1. Pyruvate <=> (S)-2-Acetolactate. (S)-2-Acetolactate + CO2 <=> 2 Pyruvate (R00226, EC 2.2.1.6). Catalysed by acetolactate synthase I/II/III large subunit: BEN76_08640, BEN76_10625; acetolactate synthase I/III small subunit: BEN76_10620.
2. (S)-2-Acetolactate <=> 3-Hydroxy-3-methyl-2-oxobutanoic acid (R05071, EC 1.1.1.86). Catalysed by ketol-acid reductoisomerase: BEN76_10615.
3. 3-Hydroxy-3-methyl-2-oxobutanoic acid => (R)-2,3-Dihydroxy-3-methylbutanoate. (R)-2,3-Dihydroxy-3-methylbutanoate + NADP+ <=> 3-Hydroxy-3-methyl-2-oxobutanoic acid + NADPH + H+ (R04440, EC 1.1.1.86). Catalysed by ketol-acid reductoisomerase: BEN76_10615.
Alternative to steps 2-3: (S)-2-Acetolactate => (R)-2,3-Dihydroxy-3-methylbutanoate. (R)-2,3-Dihydroxy-3-methylbutanoate + NADP+ <=> (S)-2-Acetolactate + NADPH + H+ (R04439, EC 1.1.1.86). Catalysed by ketol-acid reductoisomerase: BEN76_10615.
4. (R)-2,3-Dihydroxy-3-methylbutanoate <=> 3-Methyl-2-oxobutanoic acid. (R)-2,3-Dihydroxy-3-methylbutanoate <=> 3-Methyl-2-oxobutanoic acid + H2O (R04441, EC 4.2.1.9). Catalysed by dihydroxy-acid dehydratase: BEN76_07445, BEN76_13015.
5. 3-Methyl-2-oxobutanoic acid <=> L-Valine. L-Valine + 2-Oxoglutarate <=> 3-Methyl-2-oxobutanoic acid + L-Glutamate (R01214, EC 2.6.1.42). Catalysed by branched-chain amino acid aminotransferase: BEN76_15900.
6. New starting compound: 2-Oxobutanoate <=> (S)-2-Aceto-2-hydroxybutanoate. Pyruvate + 2-Oxobutanoate <=> (S)-2-Aceto-2-hydroxybutanoate + CO2 (R08648, EC 2.2.1.6). Catalysed by acetolactate synthase I/II/III large subunit: BEN76_08640, BEN76_10625; acetolactate synthase I/III small subunit: BEN76_10620.
7. (S)-2-Aceto-2-hydroxybutanoate <=> (R)-3-Hydroxy-3-methyl-2-oxopentanoate (R05069, EC 1.1.1.86). Catalysed by ketol-acid reductoisomerase: BEN76_10615.
8. (R)-3-Hydroxy-3-methyl-2-oxopentanoate => (R)-2,3-Dihydroxy-3-methylpentanoate. (R)-2,3-Dihydroxy-3-methylpentanoate + NADP+ <=> (R)-3-Hydroxy-3-methyl-2-oxopentanoate + NADPH + H+ (R05068, EC 1.1.1.86). Catalysed by ketol-acid reductoisomerase: BEN76_10615.

The pathway described above: Metabolic pathways - Acinetobacter soli
KEGG pathway asol01100
Class: Pathway map
